One subsystem of blankName (saracardoso/Metabolic_Models), a genome-scale metabolic model of Homo sapiens: 3 reactions and 3 genes.

- 5 H+ + heme + 3 NADPH + 3 O2 → biliverdin + CO + Fe2+ + 3 H2O + 3 NADP+ in the cytosol. Heme Oxygenase 1 (EC 1.14.99.3), encoded by HMOX1 or HMOX2. PMID 16356137.
- bilirubin-monoglucuronoside + UDP-glucuronate → bilirubin-bisglucuronoside + UDP in the endoplasmic reticulum. Bilirubin Di-Glucuronide Production, encoded by UGT1A8. PMID 6806320, 19880533. Closed in the default model.
- bilirubin + UDP-glucuronate → bilirubin-monoglucuronoside + UDP in the cytosol. UDP-Glucuronosyltransferase 1-10 Precursor, Cytosol, no gene assigned. PMID 21749716. Closed in the default model.

Subsystem: Heme degradation